One subsystem of LIHC (SysBioChalmers/EnzymeConstrained_humanModels), a genome-scale metabolic model of Homo sapiens: 9 reactions and 19 genes.

- crotonyl-CoA + H2O → (S)-3-hydroxybutyryl-CoA in the mitochondria. HMR_3164 (EC 4.2.1.17), encoded by HADHA and EHHADH and ECHS1. PMID 1735445, 8012501, 8188243, 13295248.
- (S)-3-hydroxybutyryl-CoA + NAD+ → acetoacetyl-CoA + H+ + NADH in the mitochondria. HMR_3166 (EC 1.1.1.35, 1.1.1.211), encoded by HSD17B10 and HADHA and HADH. PMID 10231530, 10329704, 1651711, 1735445, 6773478, 7150615, 8188243, 8687463, 9553139.
- acetoacetyl-CoA + CoA ⇌ 2 acetyl-CoA in the mitochondria. HMR_3885 (EC 2.3.1.9), encoded by ACAT1. PMID 10064897, 10806397, 1121274, 11330060, 15733928, 1679347, 16927236, 17236799, 1735445, 1979337, 3194209, 6131897, 6378901, 7911016, 8241273, 3709573.
- 2-amino-3-carboxymuconate semialdehyde → H+ + H2O + quinolinate in the cytosol. HMR_4250, no gene assigned.
- 3-hydroxy-L-kynurenine + H+ → 3-hydroxykynurenamine + CO2 in the cytosol. HMR_8091 (EC 4.1.1.28), encoded by DDC.
- 3-hydroxykynurenamine + O2 → 4,8-dihydroxyquinoline + H+ + H2O2 + NH3 in the cytosol. HMR_8092 (EC 1.4.3.4), encoded by MAOB or MAOA.
- H2O + indole-3-acetaldehyde + NAD+ → 2 H+ + indoleacetate + NADH in the mitochondria. HMR_8563 (EC 1.2.1.4, 1.2.1.5), encoded by ALDH2 or ALDH1B1 or ALDH7A1.
- AKG + kynurenine → 4-(2-aminophenyl)-2,4-dioxobutanoate + glutamate in the cytosol. HMR_8564 (EC 2.6.1.7), encoded by AADAT or KYAT3 or KYAT1.
- H+ + melatonin + NADPH + O2 → 6-hydroxymelatonin + H2O + NADP+ in the cytosol. HMR_8566 (EC 1.14.14.1), encoded by CYP1B1 or CYP1A1 or CYP1A2 or CYP2C19.

Subsystem: Tryptophan metabolism